EMBL GEMs Anaerococcus obesiensis ph10: Glutamate metabolism
Organism: Anaerococcus obesiensis ph10
3 reactions and 3 genes.
The model file names no subsystems; reactions are grouped by the subsystem or pathway that their identifiers have in BiGG, VMH, KEGG or MetaCyc, so a group may be only a fragment of its pathway.

- ATP + L-Glutamate + Ammonium => ADP + L-Glutamine + H+ + Phosphate in the cytosol. Glutamine synthetase (EC 6.3.1.2), encoded by WP_019118506.1.
- L-Glutamine + H2O => L-Glutamate + Ammonium in the cytosol. Glutaminase (EC 6.3.5.5), encoded by WP_019118505.1.
- L-Glutamate + H2O + Nicotinamide adenine dinucleotide => 2-Oxoglutarate + H+ + Nicotinamide adenine dinucleotide - reduced + Ammonium in the cytosol. Glutamate dehydrogenase  NAD (EC 1.4.1.4), encoded by WP_019118508.1.

Genes: WP_019118506.1, WP_019118508.1, WP_019118505.1